One subsystem of AGORA2 Mycobacterium avium subsp paratuberculosis JQ5, a genome-scale metabolic model of Mycobacterium avium subsp paratuberculosis JQ5, version 2.01: 18 reactions and 68 genes.
Reactions are grouped by the subsystem they have in other AGORA2 strains.

1. 2-Hydroxybutyrate:NAD+ Oxidoreductase, EC 1.1.1.27
   2-Hydroxybutyrate + NAD+ <-> 2-Oxobutanoate + H+ + NADH  (cytoplasm)
   Genes: GYW_RS0122810
   Rhea 36374; KEGG R01000; MetaNetX MNXR94796

2. Acetoacetyl Coenzyme A:Acetate Coa-Transferase, EC 6.2.1.16
   Acetoacetate + ATP + CoA -> Acetoacetyl-CoA + AMP + Diphosphate  (cytoplasm)
   Genes: unknown gene and (GYW_RS0100510 or GYW_RS0104400 or GYW_RS0120830 or GYW_RS0113155 or WP_003875663.1 or GYW_RS0109665 or GYW_RS0110260 or GYW_RS0100845 or GYW_RS0105545 or GYW_RS0105440 or GYW_RS0105250 or GYW_RS0110670 or GYW_RS0105480 or GYW_RS0105550 or GYW_RS0111425 or GYW_RS0119455 or WP_003872110.1 or GYW_RS0123545 or GYW_RS0119695 or GYW_RS0109860 or GYW_RS0122135 or GYW_RS0120245 or WP_003872713.1 or GYW_RS0118265 or GYW_RS0107995 or GYW_RS26145 or GYW_RS0105310 or WP_003879089.1 or WP_016705427.1 or GYW_RS0103065 or GYW_RS0118515 or GYW_RS0100095 or GYW_RS0105540 or GYW_RS0111180 or GYW_RS0117340 or GYW_RS0122115 or GYW_RS0118485)
   Rhea 16120; KEGG R01357; MetaNetX MNXR95136

3. ATP:branched-chain-fatty-acid 1-phosphotransferase
   ATP + H+ + Isobutyrate, 2-Methylpropanoate <-> 2-Methylpropanoyl phosphate + ADP  (cytoplasm)
   Genes: WP_003873359.1

4. Methylmalonyl-CoA mutase, EC 5.4.99.2
   Succinyl-CoA <-> (R)-methylmalonyl-CoA(5-)  (cytoplasm)
   Genes: WP_003873066.1 or WP_003876119.1 or GYW_RS0120580 or GYW_RS0104970 or WP_003877225.1
   MetaNetX MNXR3604

5. methylmalonyl-CoA epimerase, EC 5.1.99.1
   (R)-methylmalonyl-CoA(5-) <-> (S)-methylmalonyl-CoA(5-)  (cytoplasm)
   Genes: WP_003873207.1
   MetaNetX MNXR83385

6. S 2 Methyl 3 oxopropanoyl CoA pyruvate carboxyltransferase
   (S)-methylmalonyl-CoA(5-) + Pyruvate <-> Oxaloacetate + Propanoyl-CoA  (cytoplasm)
   Genes: GYW_RS0102460 or WP_016705483.1
   MetaNetX MNXR84576

7. Malonyl CoA pyruvate carboxytransferase
   Malonyl-CoA + Pyruvate <-> Acetyl-CoA + Oxaloacetate  (cytoplasm)
   Genes: WP_016705483.1 or GYW_RS0102460
   MetaNetX MNXR14578

8. 2-Methylcitrate Synthase, EC 2.3.3.5
   H2O + Oxaloacetate + Propanoyl-CoA -> 2-methylcitrate(3-) + CoA + H+  (cytoplasm)
   Genes: GYW_RS0110630 or WP_003874156.1
   Rhea 23783; KEGG R00931; MetaNetX MNXR101417

9. 2-methylcitrate dehydratase, EC 4.2.1.79
   2-methylcitrate(3-) -> (Z)-but-2-ene-1,2,3-tricarboxylate + H2O  (cytoplasm)
   Genes: WP_016705819.1 or GYW_RS0110640
   MetaNetX MNXR33677

10. 2-Methylisocitrate Dehydratase, EC 4.2.1.99
   (Z)-but-2-ene-1,2,3-tricarboxylate + H2O <-> (2S,3R)-3-hydroxybutane-1,2,3-tricarboxylate  (cytoplasm)
   Genes: GYW_RS0120450
   MetaNetX MNXR3548

11. methylisocitrate lyase, EC 4.1.3.30
   (2S,3R)-3-hydroxybutane-1,2,3-tricarboxylate <-> Pyruvate + Succinate  (cytoplasm)
   Genes: WP_003874157.1 or GYW_RS0110635
   MetaNetX MNXR3442

12. Acylyl-CoA reductase
   H+ + NADPH + acryloyl-CoA(4-) <-> NADP+ + Propanoyl-CoA  (cytoplasm)
   Genes: WP_016706041.1

13. Propanoyl-CoA:acetyl-CoA C-acyltransferase
   choloyl-CoA(4-) + Propanoyl-CoA <-> 3alpha,7alpha,12alpha-trihydroxy-24-oxo-5beta-cholestan-26-oyl-CoA(4-) + CoA  (cytoplasm)
   Genes: GYW_RS0114615

14. Propanoyl-CoA:FAD 2,3-oxidoreductase
   FAD + Propanoyl-CoA -> FADH2 + acryloyl-CoA(4-)  (cytoplasm)
   Genes: GYW_RS0112550 or GYW_RS0104845 or GYW_RS0104870 or GYW_RS0118385

15. Phosphate acetyltransferase, EC 2.3.1.8
   phosphate + Propanoyl-CoA -> CoA + Propanoyl phosphate  (cytoplasm)
   Genes: WP_003873825.1 or GYW_RS0108915
   MetaNetX MNXR4501

16. Propionate kinase, EC 2.7.2.1
   ADP + Propanoyl phosphate <-> ATP + Propionate  (cytoplasm)
   Genes: WP_003873824.1 or GYW_RS0108910
   MetaNetX MNXR4375

17. Acetate Coenzyme A Ligase (ADP-Forming), EC 6.2.1.13
   ATP + CoA + Propionate -> ADP + phosphate + Propanoyl-CoA  (cytoplasm)
   Genes: (GYW_RS0106190 or WP_029245278.1) and unknown gene
   MetaNetX MNXR95221

18. 3-Oxopropanoate:NADP+ oxidoreductase (decarboxylating, CoA-acetylating)
   CoA + 3-oxopropanoate + NADP+ <-> H+ + Malonyl-CoA + NADPH  (cytoplasm)
   Genes: GYW_RS0106545 or WP_003877006.1
   MetaNetX MNXR8994

Subsystem: Propanoate metabolism